A KEGG organism pathway
Organism: Butyrate-producing bacterium SS3/4 (Prokaryotes > Bacteria > Clostridia > unclassified Eubacteriales) (part 1 of 4)
Derived from the reference map by orthology, which does not show that the pathway is active here.

## Reaction sequence 1
(1) Acetyl-[acyl-carrier protein] + Malonyl-[acyl-carrier protein] <=> Acetoacetyl-[acp]. Acetyl-[acyl-carrier protein] + Malonyl-[acyl-carrier protein] <=> Acetoacetyl-[acp] + CO2 + Acyl-carrier protein (R04355, EC 2.3.1.179). Catalysed by 3-oxoacyl-[acyl-carrier-protein] synthase II: CK3_20740.
(2) Acetoacetyl-[acp] <=> (3R)-3-Hydroxybutanoyl-[acyl-carrier protein]. (3R)-3-Hydroxybutanoyl-[acyl-carrier protein] + NADP+ <=> Acetoacetyl-[acp] + NADPH + H+ (R04533, EC 1.1.1.100). Catalysed by 3-oxoacyl-[acyl-carrier protein] reductase: CK3_07290, CK3_19210, CK3_20730.
(3) (3R)-3-Hydroxybutanoyl-[acyl-carrier protein] <=> But-2-enoyl-[acyl-carrier protein]. (3R)-3-Hydroxybutanoyl-[acyl-carrier protein] <=> But-2-enoyl-[acyl-carrier protein] + H2O (R04428, EC 4.2.1.59). Catalysed by 3-hydroxyacyl-[acyl-carrier-protein] dehydratase: CK3_20760.
(4) But-2-enoyl-[acyl-carrier protein] <=> Butyryl-[acp]. Butyryl-[acp] + NAD+ <=> But-2-enoyl-[acyl-carrier protein] + NADH + H+ (R04429, EC 1.3.1.9). Catalysed by enoyl-[acyl-carrier protein] reductase II: CK3_20710.
(5) Butyryl-[acp] + Malonyl-[acyl-carrier protein] <=> 3-Oxohexanoyl-[acp]. Butyryl-[acp] + Malonyl-[acyl-carrier protein] <=> 3-Oxohexanoyl-[acp] + CO2 + Acyl-carrier protein (R04952, EC 2.3.1.179). Catalysed by 3-oxoacyl-[acyl-carrier-protein] synthase II: CK3_20740.
(6) 3-Oxohexanoyl-[acp] <=> (3R)-3-Hydroxyhexanoyl-[acyl-carrier protein]. (3R)-3-Hydroxyhexanoyl-[acyl-carrier protein] + NADP+ <=> 3-Oxohexanoyl-[acp] + NADPH + H+ (R04953, EC 1.1.1.100). Catalysed by 3-oxoacyl-[acyl-carrier protein] reductase: CK3_07290, CK3_19210, CK3_20730.
(7) (3R)-3-Hydroxyhexanoyl-[acyl-carrier protein] <=> trans-Hex-2-enoyl-[acp]. (3R)-3-Hydroxyhexanoyl-[acyl-carrier protein] <=> trans-Hex-2-enoyl-[acp] + H2O (R04954, EC 4.2.1.59). Catalysed by 3-hydroxyacyl-[acyl-carrier-protein] dehydratase: CK3_20760.
(8) trans-Hex-2-enoyl-[acp] <=> Hexanoyl-[acp]. Hexanoyl-[acp] + NAD+ <=> trans-Hex-2-enoyl-[acp] + NADH + H+ (R04955, EC 1.3.1.9). Catalysed by enoyl-[acyl-carrier protein] reductase II: CK3_20710.
(9) Hexanoyl-[acp] + Malonyl-[acyl-carrier protein] <=> 3-Oxooctanoyl-[acp]. Hexanoyl-[acp] + Malonyl-[acyl-carrier protein] <=> 3-Oxooctanoyl-[acp] + CO2 + Acyl-carrier protein (R04957, EC 2.3.1.179). Catalysed by 3-oxoacyl-[acyl-carrier-protein] synthase II: CK3_20740.
(10) 3-Oxooctanoyl-[acp] <=> (3R)-3-Hydroxyoctanoyl-[acyl-carrier protein]. (3R)-3-Hydroxyoctanoyl-[acyl-carrier protein] + NADP+ <=> 3-Oxooctanoyl-[acp] + NADPH + H+ (R04536, EC 1.1.1.100). Catalysed by 3-oxoacyl-[acyl-carrier protein] reductase: CK3_07290, CK3_19210, CK3_20730.
(11) (3R)-3-Hydroxyoctanoyl-[acyl-carrier protein] <=> trans-Oct-2-enoyl-[acp]. (3R)-3-Hydroxyoctanoyl-[acyl-carrier protein] <=> trans-Oct-2-enoyl-[acp] + H2O (R04537, EC 4.2.1.59). Catalysed by 3-hydroxyacyl-[acyl-carrier-protein] dehydratase: CK3_20760.
(12) trans-Oct-2-enoyl-[acp] <=> Octanoyl-[acp]. Octanoyl-[acp] + NAD+ <=> trans-Oct-2-enoyl-[acp] + NADH + H+ (R04958, EC 1.3.1.9). Catalysed by enoyl-[acyl-carrier protein] reductase II: CK3_20710.
(13) Octanoyl-[acp] + Malonyl-[acyl-carrier protein] <=> 3-Oxodecanoyl-[acp]. Octanoyl-[acp] + Malonyl-[acyl-carrier protein] <=> 3-Oxodecanoyl-[acp] + CO2 + Acyl-carrier protein (R04960, EC 2.3.1.179). Catalysed by 3-oxoacyl-[acyl-carrier-protein] synthase II: CK3_20740.
(14) 3-Oxodecanoyl-[acp] <=> (3R)-3-Hydroxydecanoyl-[acyl-carrier protein]. (3R)-3-Hydroxydecanoyl-[acyl-carrier protein] + NADP+ <=> 3-Oxodecanoyl-[acp] + NADPH (R04534, EC 1.1.1.100). Catalysed by 3-oxoacyl-[acyl-carrier protein] reductase: CK3_07290, CK3_19210, CK3_20730.
(15) (3R)-3-Hydroxydecanoyl-[acyl-carrier protein] <=> trans-Dec-2-enoyl-[acp]. (3R)-3-Hydroxydecanoyl-[acyl-carrier protein] <=> trans-Dec-2-enoyl-[acp] + H2O (R04535, EC 4.2.1.59). Catalysed by 3-hydroxyacyl-[acyl-carrier-protein] dehydratase: CK3_20760.
(16) trans-Dec-2-enoyl-[acp] <=> Decanoyl-[acp]. Decanoyl-[acp] + NAD+ <=> trans-Dec-2-enoyl-[acp] + NADH + H+ (R04961, EC 1.3.1.9). Catalysed by enoyl-[acyl-carrier protein] reductase II: CK3_20710.
(17) Decanoyl-[acp] + Malonyl-[acyl-carrier protein] <=> 3-Oxododecanoyl-[acp]. Decanoyl-[acp] + Malonyl-[acyl-carrier protein] <=> 3-Oxododecanoyl-[acp] + CO2 + Acyl-carrier protein (R04963, EC 2.3.1.179). Catalysed by 3-oxoacyl-[acyl-carrier-protein] synthase II: CK3_20740.
(18) 3-Oxododecanoyl-[acp] <=> (3R)-3-Hydroxydodecanoyl-[acyl-carrier protein]. (3R)-3-Hydroxydodecanoyl-[acyl-carrier protein] + NADP+ <=> 3-Oxododecanoyl-[acp] + NADPH + H+ (R04964, EC 1.1.1.100). Catalysed by 3-oxoacyl-[acyl-carrier protein] reductase: CK3_07290, CK3_19210, CK3_20730.
(19) (3R)-3-Hydroxydodecanoyl-[acyl-carrier protein] <=> trans-Dodec-2-enoyl-[acp]. (3R)-3-Hydroxydodecanoyl-[acyl-carrier protein] <=> trans-Dodec-2-enoyl-[acp] + H2O (R04965, EC 4.2.1.59). Catalysed by 3-hydroxyacyl-[acyl-carrier-protein] dehydratase: CK3_20760.
(20) trans-Dodec-2-enoyl-[acp] <=> Dodecanoyl-[acyl-carrier protein]. Dodecanoyl-[acyl-carrier protein] + NAD+ <=> trans-Dodec-2-enoyl-[acp] + NADH + H+ (R04724, EC 1.3.1.9). Catalysed by enoyl-[acyl-carrier protein] reductase II: CK3_20710.
(21) Dodecanoyl-[acyl-carrier protein] + Malonyl-[acyl-carrier protein] <=> 3-Oxotetradecanoyl-[acp]. Dodecanoyl-[acyl-carrier protein] + Malonyl-[acyl-carrier protein] <=> 3-Oxotetradecanoyl-[acp] + CO2 + Acyl-carrier protein (R04726, EC 2.3.1.179). Catalysed by 3-oxoacyl-[acyl-carrier-protein] synthase II: CK3_20740.
(22) 3-Oxotetradecanoyl-[acp] <=> (3R)-3-Hydroxytetradecanoyl-[acyl-carrier protein]. (3R)-3-Hydroxytetradecanoyl-[acyl-carrier protein] + NADP+ <=> 3-Oxotetradecanoyl-[acp] + NADPH + H+ (R04566, EC 1.1.1.100). Catalysed by 3-oxoacyl-[acyl-carrier protein] reductase: CK3_07290, CK3_19210, CK3_20730.
(23) (3R)-3-Hydroxytetradecanoyl-[acyl-carrier protein] <=> trans-Tetradec-2-enoyl-[acp]. (3R)-3-Hydroxytetradecanoyl-[acyl-carrier protein] <=> trans-Tetradec-2-enoyl-[acp] + H2O (R04568, EC 4.2.1.59). Catalysed by 3-hydroxyacyl-[acyl-carrier-protein] dehydratase: CK3_20760.
(24) trans-Tetradec-2-enoyl-[acp] <=> Tetradecanoyl-[acp]. Tetradecanoyl-[acp] + NAD+ <=> trans-Tetradec-2-enoyl-[acp] + NADH + H+ (R04966, EC 1.3.1.9). Catalysed by enoyl-[acyl-carrier protein] reductase II: CK3_20710.
(25) Tetradecanoyl-[acp] + Malonyl-[acyl-carrier protein] <=> 3-Oxohexadecanoyl-[acp]. Tetradecanoyl-[acp] + Malonyl-[acyl-carrier protein] <=> 3-Oxohexadecanoyl-[acp] + CO2 + Acyl-carrier protein (R04968, EC 2.3.1.179). Catalysed by 3-oxoacyl-[acyl-carrier-protein] synthase II: CK3_20740.
(26) 3-Oxohexadecanoyl-[acp] <=> (3R)-3-Hydroxypalmitoyl-[acyl-carrier protein]. (3R)-3-Hydroxypalmitoyl-[acyl-carrier protein] + NADP+ <=> 3-Oxohexadecanoyl-[acp] + NADPH + H+ (R04543, EC 1.1.1.100). Catalysed by 3-oxoacyl-[acyl-carrier protein] reductase: CK3_07290, CK3_19210, CK3_20730.
(27) (3R)-3-Hydroxypalmitoyl-[acyl-carrier protein] <=> trans-Hexadec-2-enoyl-[acp]. (3R)-3-Hydroxypalmitoyl-[acyl-carrier protein] <=> trans-Hexadec-2-enoyl-[acp] + H2O (R04544, EC 4.2.1.59). Catalysed by 3-hydroxyacyl-[acyl-carrier-protein] dehydratase: CK3_20760.
(28) trans-Hexadec-2-enoyl-[acp] <=> Hexadecanoyl-[acp]. Hexadecanoyl-[acp] + NAD+ <=> trans-Hexadec-2-enoyl-[acp] + NADH + H+ (R04969, EC 1.3.1.9). Catalysed by enoyl-[acyl-carrier protein] reductase II: CK3_20710.

## Reaction sequence 2
(1) Pyruvate <=> (S)-2-Acetolactate. (S)-2-Acetolactate + CO2 <=> 2 Pyruvate (R00226, EC 2.2.1.6). Catalysed by acetolactate synthase I/II/III large subunit: CK3_13760, CK3_34530, CK3_34740; acetolactate synthase I/III small subunit: CK3_34540, CK3_34730.
(2) (S)-2-Acetolactate <=> 3-Hydroxy-3-methyl-2-oxobutanoic acid (R05071, EC 1.1.1.86). Catalysed by ketol-acid reductoisomerase: CK3_34720.
(3) 3-Hydroxy-3-methyl-2-oxobutanoic acid => (R)-2,3-Dihydroxy-3-methylbutanoate. (R)-2,3-Dihydroxy-3-methylbutanoate + NADP+ <=> 3-Hydroxy-3-methyl-2-oxobutanoic acid + NADPH + H+ (R04440, EC 1.1.1.86). Catalysed by ketol-acid reductoisomerase: CK3_34720.
- Alternative to steps 2-3: (S)-2-Acetolactate => (R)-2,3-Dihydroxy-3-methylbutanoate. (R)-2,3-Dihydroxy-3-methylbutanoate + NADP+ <=> (S)-2-Acetolactate + NADPH + H+ (R04439, EC 1.1.1.86). Catalysed by ketol-acid reductoisomerase: CK3_34720.
(4) (R)-2,3-Dihydroxy-3-methylbutanoate <=> 3-Methyl-2-oxobutanoic acid. (R)-2,3-Dihydroxy-3-methylbutanoate <=> 3-Methyl-2-oxobutanoic acid + H2O (R04441, EC 4.2.1.9). Catalysed by dihydroxy-acid dehydratase: CK3_32670, CK3_34710.
(5) 3-Methyl-2-oxobutanoic acid <=> L-Valine. L-Valine + 2-Oxoglutarate <=> 3-Methyl-2-oxobutanoic acid + L-Glutamate (R01214, EC 2.6.1.42). Catalysed by branched-chain amino acid aminotransferase: CK3_18320.
(6) New starting compound: 2-Oxobutanoate <=> (S)-2-Aceto-2-hydroxybutanoate. Pyruvate + 2-Oxobutanoate <=> (S)-2-Aceto-2-hydroxybutanoate + CO2 (R08648, EC 2.2.1.6). Catalysed by acetolactate synthase I/II/III large subunit: CK3_13760, CK3_34530, CK3_34740; acetolactate synthase I/III small subunit: CK3_34540, CK3_34730.
(7) (S)-2-Aceto-2-hydroxybutanoate <=> (R)-3-Hydroxy-3-methyl-2-oxopentanoate (R05069, EC 1.1.1.86). Catalysed by ketol-acid reductoisomerase: CK3_34720.
(8) (R)-3-Hydroxy-3-methyl-2-oxopentanoate => (R)-2,3-Dihydroxy-3-methylpentanoate. (R)-2,3-Dihydroxy-3-methylpentanoate + NADP+ <=> (R)-3-Hydroxy-3-methyl-2-oxopentanoate + NADPH + H+ (R05068, EC 1.1.1.86). Catalysed by ketol-acid reductoisomerase: CK3_34720.
(9) (R)-2,3-Dihydroxy-3-methylpentanoate <=> (S)-3-Methyl-2-oxopentanoic acid. (R)-2,3-Dihydroxy-3-methylpentanoate <=> (S)-3-Methyl-2-oxopentanoic acid + H2O (R05070, EC 4.2.1.9). Catalysed by dihydroxy-acid dehydratase: CK3_32670, CK3_34710.
(10) (S)-3-Methyl-2-oxopentanoic acid <=> L-Isoleucine. L-Isoleucine + 2-Oxoglutarate <=> (S)-3-Methyl-2-oxopentanoic acid + L-Glutamate (R02199, EC 2.6.1.42). Catalysed by branched-chain amino acid aminotransferase: CK3_18320.

## Reaction sequence 3
(1) alpha-D-Glucose <=> alpha-D-Glucose 6-phosphate. ATP + alpha-D-Glucose <=> ADP + alpha-D-Glucose 6-phosphate (R01786, EC 2.7.1.2). Catalysed by glucokinase: CK3_03090, CK3_08420, CK3_21060.
(2) alpha-D-Glucose 6-phosphate <=> D-Fructose 6-phosphate (R13199, EC 5.3.1.9). Catalysed by glucose-6-phosphate isomerase: CK3_08330.
(3) D-Fructose 6-phosphate <=> D-Fructose 1,6-bisphosphate. ATP + D-Fructose 6-phosphate <=> ADP + D-Fructose 1,6-bisphosphate (R00756, EC 2.7.1.11). Catalysed by 6-phosphofructokinase 1: CK3_04470; ATP-dependent phosphofructokinase / diphosphate-dependent phosphofructokinase: CK3_21750, CK3_24450, CK3_31600.
(4) D-Fructose 1,6-bisphosphate <=> Glycerone phosphate + D-Glyceraldehyde 3-phosphate (R01068, EC 4.1.2.13). Catalysed by fructose-bisphosphate aldolase, class II: CK3_00680.
(5) Glycerone phosphate <=> D-Glyceraldehyde 3-phosphate. D-Glyceraldehyde 3-phosphate <=> Glycerone phosphate (R01015, EC 5.3.1.1). Catalysed by triosephosphate isomerase (TIM): CK3_33080.
(6) D-Glyceraldehyde 3-phosphate <=> 3-Phospho-D-glyceroyl phosphate. D-Glyceraldehyde 3-phosphate + Orthophosphate + NAD+ <=> 3-Phospho-D-glyceroyl phosphate + NADH + H+ (R01061, EC 1.2.1.12). Catalysed by glyceraldehyde 3-phosphate dehydrogenase (phosphorylating): CK3_33100.
(7) 3-Phospho-D-glyceroyl phosphate <=> 3-Phospho-D-glycerate. ATP + 3-Phospho-D-glycerate <=> ADP + 3-Phospho-D-glyceroyl phosphate (R01512, EC 2.7.2.3). Catalysed by phosphoglycerate kinase: CK3_33090.
(8) 3-Phospho-D-glycerate <=> 2-Phospho-D-glycerate. 2-Phospho-D-glycerate <=> 3-Phospho-D-glycerate (R01518, EC 5.4.2.11, 5.4.2.12). Catalysed by 2,3-bisphosphoglycerate-dependent phosphoglycerate mutase: CK3_03930; 2,3-bisphosphoglycerate-independent phosphoglycerate mutase: CK3_17780.
(9) 2-Phospho-D-glycerate <=> Phosphoenolpyruvate. 2-Phospho-D-glycerate <=> Phosphoenolpyruvate + H2O (R00658, EC 4.2.1.11). Catalysed by enolase 1/2/3: CK3_03250.
(10) Phosphoenolpyruvate <=> Pyruvate. ATP + Pyruvate <=> ADP + Phosphoenolpyruvate (R00200, EC 2.7.1.40). Catalysed by pyruvate kinase: CK3_01750, CK3_13550.

## Reaction sequence 4
(1) L-Aspartate <=> 4-Phospho-L-aspartate. ATP + L-Aspartate <=> ADP + 4-Phospho-L-aspartate (R00480, EC 2.7.2.4). Catalysed by aspartate kinase: CK3_04020.
(2) 4-Phospho-L-aspartate <=> L-Aspartate 4-semialdehyde. L-Aspartate 4-semialdehyde + Orthophosphate + NADP+ <=> 4-Phospho-L-aspartate + NADPH + H+ (R02291, EC 1.2.1.11). Catalysed by aspartate-semialdehyde dehydrogenase: CK3_28090.
(3) L-Aspartate 4-semialdehyde <=> (2S,4S)-4-Hydroxy-2,3,4,5-tetrahydrodipicolinate. L-Aspartate 4-semialdehyde + Pyruvate <=> (2S,4S)-4-Hydroxy-2,3,4,5-tetrahydrodipicolinate + H2O (R10147, EC 4.3.3.7). Catalysed by 4-hydroxy-tetrahydrodipicolinate synthase: CK3_24270.
(4) (2S,4S)-4-Hydroxy-2,3,4,5-tetrahydrodipicolinate <=> 2,3,4,5-Tetrahydrodipicolinate. 2,3,4,5-Tetrahydrodipicolinate + NAD+ + H2O <=> (2S,4S)-4-Hydroxy-2,3,4,5-tetrahydrodipicolinate + NADH + H+ (R04198, EC 1.17.1.8). Catalysed by 4-hydroxy-tetrahydrodipicolinate reductase: CK3_24280. Alternatively: 2,3,4,5-Tetrahydrodipicolinate + NADP+ + H2O <=> (2S,4S)-4-Hydroxy-2,3,4,5-tetrahydrodipicolinate + NADPH + H+ (R04199, EC 1.17.1.8). Catalysed by 4-hydroxy-tetrahydrodipicolinate reductase: CK3_24280.
(5) 2,3,4,5-Tetrahydrodipicolinate <=> LL-2,6-Diaminoheptanedioate. LL-2,6-Diaminoheptanedioate + 2-Oxoglutarate <=> 2,3,4,5-Tetrahydrodipicolinate + L-Glutamate + H2O (R07613, EC 2.6.1.83). Catalysed by LL-diaminopimelate aminotransferase: CK3_27440.
(6) LL-2,6-Diaminoheptanedioate <=> meso-2,6-Diaminoheptanedioate (R02735, EC 5.1.1.7). Catalysed by diaminopimelate epimerase: CK3_04450.
(7) meso-2,6-Diaminoheptanedioate <=> L-Lysine. meso-2,6-Diaminoheptanedioate <=> L-Lysine + CO2 (R00451, EC 4.1.1.20). Catalysed by diaminopimelate decarboxylase: CK3_01760.

## Reaction sequence 5
(1) Oxaloacetate <=> Phosphoenolpyruvate. ATP + Oxaloacetate <=> ADP + Phosphoenolpyruvate + CO2 (R00341, EC 4.1.1.49). Catalysed by phosphoenolpyruvate carboxykinase (ATP): CK3_34370.
(2) Phosphoenolpyruvate <=> 2-Phospho-D-glycerate. Reaction R00658 (CK3_03250), as in step 9 of reaction sequence 3.
(3) 2-Phospho-D-glycerate <=> 3-Phospho-D-glycerate. Reaction R01518 (CK3_03930, CK3_17780), as in step 8 of reaction sequence 3.
(4) 3-Phospho-D-glycerate <=> 3-Phospho-D-glyceroyl phosphate. Reaction R01512 (CK3_33090), as in step 7 of reaction sequence 3.
(5) 3-Phospho-D-glyceroyl phosphate <=> D-Glyceraldehyde 3-phosphate. Reaction R01061 (CK3_33100), as in step 6 of reaction sequence 3.
(6) D-Glyceraldehyde 3-phosphate <=> Glycerone phosphate. Reaction R01015 (CK3_33080), as in step 5 of reaction sequence 3.
(7) Glycerone phosphate + D-Glyceraldehyde 3-phosphate <=> D-Fructose 1,6-bisphosphate. Reaction R01068 (CK3_00680), as in step 4 of reaction sequence 3.
(8) D-Fructose 1,6-bisphosphate <=> D-Fructose 6-phosphate. D-Fructose 1,6-bisphosphate + H2O <=> D-Fructose 6-phosphate + Orthophosphate (R00762, EC 3.1.3.11). Catalysed by fructose-1,6-bisphosphatase III: CK3_09800.

## Reaction sequence 6
(1) L-Glutamine <=> Carbamoyl phosphate. 2 ATP + L-Glutamine + HCO3- + H2O <=> 2 ADP + Orthophosphate + L-Glutamate + Carbamoyl phosphate (R00575, EC 6.3.5.5). Catalysed by carbamoyl-phosphate synthase large subunit: CK3_23160; carbamoyl-phosphate synthase small subunit: CK3_23150.
(2) Carbamoyl phosphate <=> N-Carbamoyl-L-aspartate. Carbamoyl phosphate + L-Aspartate <=> Orthophosphate + N-Carbamoyl-L-aspartate (R01397, EC 2.1.3.2). Catalysed by aspartate carbamoyltransferase catalytic subunit: CK3_23380; aspartate carbamoyltransferase regulatory subunit: CK3_23370.
(3) N-Carbamoyl-L-aspartate <=> (S)-Dihydroorotate. (S)-Dihydroorotate + H2O <=> N-Carbamoyl-L-aspartate (R01993, EC 3.5.2.3). Catalysed by dihydroorotase: CK3_00270, CK3_33730.
(4) (S)-Dihydroorotate <=> Orotate. (S)-Dihydroorotate + NAD+ <=> Orotate + H+ + NADH (R01869, EC 1.3.1.14). Catalysed by dihydroorotate dehydrogenase electron transfer subunit: CK3_16100; dihydroorotate dehydrogenase (NAD+) catalytic subunit: CK3_16090.
(5) Orotate + 5-Phospho-alpha-D-ribose 1-diphosphate <=> Orotidine 5'-phosphate. Orotidine 5'-phosphate + Diphosphate <=> Orotate + 5-Phospho-alpha-D-ribose 1-diphosphate (R01870, EC 2.4.2.10). Catalysed by orotate phosphoribosyltransferase: CK3_16080.
(6) Orotidine 5'-phosphate <=> UMP. Orotidine 5'-phosphate <=> UMP + CO2 (R00965, EC 4.1.1.23). Catalysed by orotidine-5'-phosphate decarboxylase: CK3_16110.

## Reaction sequence 7
(1) L-Aspartate <=> 4-Phospho-L-aspartate. Reaction R00480 (CK3_04020), as in step 1 of reaction sequence 4.
(2) 4-Phospho-L-aspartate <=> L-Aspartate 4-semialdehyde. Reaction R02291 (CK3_28090), as in step 2 of reaction sequence 4.
(3) L-Aspartate 4-semialdehyde <=> L-Homoserine. L-Homoserine + NAD+ <=> L-Aspartate 4-semialdehyde + NADH + H+ (R01773, EC 1.1.1.3). Catalysed by homoserine dehydrogenase: CK3_13890, CK3_18620. Alternatively: L-Homoserine + NADP+ <=> L-Aspartate 4-semialdehyde + NADPH + H+ (R01775, EC 1.1.1.3). Catalysed by homoserine dehydrogenase: CK3_13890, CK3_18620.
(4) L-Homoserine <=> O-Phospho-L-homoserine. ATP + L-Homoserine <=> ADP + O-Phospho-L-homoserine (R01771, EC 2.7.1.39). Catalysed by phosphoserine / homoserine phosphotransferase: CK3_30770.
(5) O-Phospho-L-homoserine <=> L-Threonine. O-Phospho-L-homoserine + H2O <=> L-Threonine + Orthophosphate (R01466, EC 4.2.3.1). Catalysed by threonine synthase: CK3_00670.

## Reaction sequence 8
(1) D-Fructose 6-phosphate + D-Glyceraldehyde 3-phosphate <=> D-Erythrose 4-phosphate + D-Xylulose 5-phosphate (R01067, EC 2.2.1.1). Catalysed by transketolase: CK3_08400.
(2) D-Erythrose 4-phosphate + D-Fructose 6-phosphate <=> Sedoheptulose 7-phosphate + D-Glyceraldehyde 3-phosphate. Sedoheptulose 7-phosphate + D-Glyceraldehyde 3-phosphate <=> D-Erythrose 4-phosphate + D-Fructose 6-phosphate (R08575, EC 2.2.1.2). Catalysed by transaldolase: CK3_31550.
(3) Sedoheptulose 7-phosphate + D-Glyceraldehyde 3-phosphate <=> D-Ribose 5-phosphate + D-Xylulose 5-phosphate (R01641, EC 2.2.1.1). Catalysed by transketolase: CK3_08400.
(4) D-Xylulose 5-phosphate <=> D-Ribulose 5-phosphate. D-Ribulose 5-phosphate <=> D-Xylulose 5-phosphate (R01529, EC 5.1.3.1). Catalysed by ribulose-phosphate 3-epimerase: CK3_28620.
(5) D-Ribulose 5-phosphate <=> D-Ribose 5-phosphate. D-Ribose 5-phosphate <=> D-Ribulose 5-phosphate (R01056, EC 5.3.1.6). Catalysed by ribose 5-phosphate isomerase B: CK3_12280.

## Reaction sequence 9
(1) Pantothenate <=> D-4'-Phosphopantothenate. ATP + Pantothenate <=> ADP + D-4'-Phosphopantothenate (R03018, EC 2.7.1.33). Catalysed by type III pantothenate kinase: CK3_17600.
(2) D-4'-Phosphopantothenate <=> (R)-4'-Phosphopantothenoyl-L-cysteine. CTP + D-4'-Phosphopantothenate + L-Cysteine <=> CMP + Diphosphate + (R)-4'-Phosphopantothenoyl-L-cysteine (R04231, EC 6.3.2.5). Catalysed by phosphopantothenoylcysteine decarboxylase / phosphopantothenate---cysteine ligase: CK3_17590.
(3) (R)-4'-Phosphopantothenoyl-L-cysteine <=> Pantetheine 4'-phosphate. (R)-4'-Phosphopantothenoyl-L-cysteine <=> Pantetheine 4'-phosphate + CO2 (R03269, EC 4.1.1.36). Catalysed by phosphopantothenoylcysteine decarboxylase / phosphopantothenate---cysteine ligase: CK3_17590.
(4) Pantetheine 4'-phosphate <=> Dephospho-CoA. ATP + Pantetheine 4'-phosphate <=> Diphosphate + Dephospho-CoA (R03035, EC 2.7.7.3). Catalysed by pantetheine-phosphate adenylyltransferase: CK3_26750.
(5) Dephospho-CoA <=> CoA. ATP + Dephospho-CoA <=> ADP + CoA (R00130, EC 2.7.1.24). Catalysed by dephospho-CoA kinase: CK3_27980.

## Reaction sequence 10
(1) D-Galactose <=> alpha-D-Galactose (R10619, EC 5.1.3.3). Catalysed by aldose 1-epimerase: CK3_28080.
(2) alpha-D-Galactose <=> alpha-D-Galactose 1-phosphate. ATP + alpha-D-Galactose <=> ADP + alpha-D-Galactose 1-phosphate (R01092, EC 2.7.1.6). Catalysed by galactokinase: CK3_32840.
(3) alpha-D-Galactose 1-phosphate + UDP-glucose <=> UDP-alpha-D-galactose + D-Glucose 1-phosphate. UDP-glucose + alpha-D-Galactose 1-phosphate <=> D-Glucose 1-phosphate + UDP-alpha-D-galactose (R00955, EC 2.7.7.12). Catalysed by UDPglucose--hexose-1-phosphate uridylyltransferase: CK3_23010.
(4) UDP-alpha-D-galactose <=> UDP-glucose. UDP-glucose <=> UDP-alpha-D-galactose (R00291, EC 5.1.3.2). Catalysed by UDP-glucose 4-epimerase: CK3_24210.

## Reaction sequence 11
(1) 3-Methyl-2-oxobutanoic acid + Acetyl-CoA <=> alpha-Isopropylmalate. alpha-Isopropylmalate + CoA <=> Acetyl-CoA + 3-Methyl-2-oxobutanoic acid + H2O (R01213, EC 2.3.3.13). Catalysed by 2-isopropylmalate synthase: CK3_03410.
(2) alpha-Isopropylmalate => (2R,3S)-3-Isopropylmalate. alpha-Isopropylmalate <=> 2-Isopropylmaleate + H2O (R03968, EC 4.2.1.33). Catalysed by 3-isopropylmalate/(R)-2-methylmalate dehydratase large subunit: CK3_21400, CK3_21420; 3-isopropylmalate/(R)-2-methylmalate dehydratase small subunit: CK3_21430. Then: (2R,3S)-3-Isopropylmalate <=> 2-Isopropylmaleate + H2O (R04001, EC 4.2.1.33). Catalysed by 3-isopropylmalate/(R)-2-methylmalate dehydratase large subunit: CK3_21400, CK3_21420; 3-isopropylmalate/(R)-2-methylmalate dehydratase small subunit: CK3_21430.
(3) (2R,3S)-3-Isopropylmalate <=> 4-Methyl-2-oxopentanoate. (2R,3S)-3-Isopropylmalate + NAD+ <=> (2S)-2-Isopropyl-3-oxosuccinate + NADH + H+ (R04426, EC 1.1.1.85). Catalysed by 3-isopropylmalate dehydrogenase: CK3_17480. Then: 4-Methyl-2-oxopentanoate + CO2 <=> (2S)-2-Isopropyl-3-oxosuccinate (R01652). Non-enzymatic.

## Reaction sequence 12
(1) D-Glucose 1-phosphate <=> dTDP-glucose. dTTP + D-Glucose 1-phosphate <=> Diphosphate + dTDP-glucose (R02328, EC 2.7.7.24). Catalysed by glucose-1-phosphate thymidylyltransferase: CK3_03360.
(2) dTDP-glucose <=> dTDP-4-oxo-6-deoxy-D-glucose. dTDP-glucose <=> dTDP-4-oxo-6-deoxy-D-glucose + H2O (R06513, EC 4.2.1.46). Catalysed by dTDP-glucose 4,6-dehydratase: CK3_03380.
(3) dTDP-4-oxo-6-deoxy-D-glucose <=> dTDP-4-dehydro-beta-L-rhamnose (R06514, EC 5.1.3.13). Catalysed by dTDP-4-dehydrorhamnose 3,5-epimerase: CK3_20280.
(4) dTDP-4-dehydro-beta-L-rhamnose <=> dTDP-L-rhamnose. dTDP-L-rhamnose + NADP+ <=> dTDP-4-dehydro-beta-L-rhamnose + NADPH + H+ (R02777, EC 1.1.1.133). Catalysed by dTDP-4-dehydrorhamnose reductase: CK3_03390.

## Reaction sequence 13
(1) 5-(2-Hydroxyethyl)-4-methylthiazole <=> 4-Methyl-5-(2-phosphooxyethyl)thiazole. ATP + 5-(2-Hydroxyethyl)-4-methylthiazole <=> ADP + 4-Methyl-5-(2-phosphooxyethyl)thiazole (R04448, EC 2.7.1.50). Catalysed by hydroxyethylthiazole kinase: CK3_22110.
(2) New starting compound: 4-Amino-5-hydroxymethyl-2-methylpyrimidine <=> 4-Amino-2-methyl-5-(phosphooxymethyl)pyrimidine. ATP + 4-Amino-5-hydroxymethyl-2-methylpyrimidine <=> ADP + 4-Amino-2-methyl-5-(phosphooxymethyl)pyrimidine (R03471, EC 2.7.1.49). Catalysed by hydroxymethylpyrimidine/phosphomethylpyrimidine kinase: CK3_22250.
(3) 4-Amino-2-methyl-5-(phosphooxymethyl)pyrimidine <=> 4-Amino-5-hydroxymethyl-2-methylpyrimidine diphosphate. ATP + 4-Amino-2-methyl-5-(phosphooxymethyl)pyrimidine <=> ADP + 4-Amino-5-hydroxymethyl-2-methylpyrimidine diphosphate (R04509, EC 2.7.4.7). Catalysed by hydroxymethylpyrimidine/phosphomethylpyrimidine kinase: CK3_22250.
(4) 4-Amino-5-hydroxymethyl-2-methylpyrimidine diphosphate + 4-Methyl-5-(2-phosphooxyethyl)thiazole <=> Thiamin monophosphate. 4-Amino-5-hydroxymethyl-2-methylpyrimidine diphosphate + 4-Methyl-5-(2-phosphooxyethyl)thiazole <=> Diphosphate + Thiamin monophosphate (R03223, EC 2.5.1.3). Catalysed by thiamine-phosphate pyrophosphorylase: CK3_22240.

## Reaction sequence 14
(1) 3-Phospho-D-glycerate <=> 3-Phosphonooxypyruvate. 3-Phospho-D-glycerate + NAD+ <=> 3-Phosphonooxypyruvate + NADH + H+ (R01513, EC 1.1.1.95). Catalysed by D-3-phosphoglycerate dehydrogenase / 2-oxoglutarate reductase: CK3_17370, CK3_17860, CK3_33780, CK3_34440.
(2) 3-Phosphonooxypyruvate <=> O-Phospho-L-serine. O-Phospho-L-serine + 2-Oxoglutarate <=> 3-Phosphonooxypyruvate + L-Glutamate (R04173, EC 2.6.1.52). Catalysed by phosphoserine aminotransferase: CK3_17380.
(3) O-Phospho-L-serine <=> L-Serine. O-Phospho-L-serine + H2O <=> L-Serine + Orthophosphate (R00582, EC 3.1.3.3). Catalysed by phosphoserine / homoserine phosphotransferase: CK3_30770.

## Reaction sequence 15
(1) Carbamoyl phosphate + L-Ornithine <=> L-Citrulline. Carbamoyl phosphate + L-Ornithine <=> Orthophosphate + L-Citrulline (R01398, EC 2.1.3.3). Catalysed by ornithine carbamoyltransferase: CK3_23510.
(2) L-Citrulline + L-Aspartate <=> N-(L-Arginino)succinate. ATP + L-Citrulline + L-Aspartate <=> AMP + Diphosphate + N-(L-Arginino)succinate (R01954, EC 6.3.4.5). Catalysed by argininosuccinate synthase: CK3_18780.
(3) N-(L-Arginino)succinate <=> L-Arginine + Fumarate. N-(L-Arginino)succinate <=> Fumarate + L-Arginine (R01086, EC 4.3.2.1). Catalysed by argininosuccinate lyase: CK3_18950.

## Reaction sequence 16 (genes listed for only part of it)
(1) D-Glucose 1-phosphate <=> UDP-glucose. Reaction R00289. No gene is listed for this step.
(2) UDP-glucose <=> Amylose. Reaction R00292. No gene is listed for this step.
(3) From the substrate of step 1: D-Glucose 1-phosphate <=> ADP-glucose. ATP + D-Glucose 1-phosphate <=> Diphosphate + ADP-glucose (R00948, EC 2.7.7.27). Catalysed by glucose-1-phosphate adenylyltransferase: CK3_09650, CK3_09660, CK3_33840, CK3_33850.
(4) ADP-glucose <=> Amylose. ADP-glucose + Amylose <=> ADP + Amylose (R02421, EC 2.4.1.21). Catalysed by starch synthase: CK3_34670.
(5) Amylose <=> Starch (R02110, EC 2.4.1.18). Catalysed by 1,4-alpha-glucan branching enzyme: CK3_04040, CK3_08060.

## Reaction sequence 17
(1) L-Serine <=> O-Acetyl-L-serine. L-Serine + Acetyl-CoA <=> O-Acetyl-L-serine + CoA (R00586, EC 2.3.1.30). Catalysed by serine O-acetyltransferase: CK3_01000, CK3_16930.
(2) O-Acetyl-L-serine + Hydrogen sulfide <=> L-Cysteine. O-Acetyl-L-serine + Hydrogen sulfide <=> L-Cysteine + Acetate (R00897, EC 2.5.1.47). Catalysed by cysteine synthase: CK3_18200.

## Reaction sequence 18
(1) Acetyl-CoA <=> Acetyl phosphate. Acetyl-CoA + Orthophosphate <=> CoA + Acetyl phosphate (R00230, EC 2.3.1.8). Catalysed by phosphate acetyltransferase: CK3_27350.
(2) Acetyl phosphate <=> Acetate. ATP + Acetate <=> ADP + Acetyl phosphate (R00315, EC 2.7.2.1). Catalysed by acetate kinase: CK3_27360.

## Reaction sequence 19 (genes listed for only part of it)
(1) Uroporphyrinogen III <=> Precorrin 2. 2 S-Adenosyl-L-methionine + Uroporphyrinogen III <=> 2 S-Adenosyl-L-homocysteine + Precorrin 2 (R03194, EC 2.1.1.107). Catalysed by uroporphyrinogen III methyltransferase / synthase: CK3_28540.
(2) Precorrin 2 <=> Sirohydrochlorin. Precorrin 2 + NAD+ <=> Sirohydrochlorin + NADH + H+ (R03947, EC 1.3.1.76). Catalysed by precorrin-2 dehydrogenase: CK3_28890.
(3) Sirohydrochlorin <=> Cobalt-sirohydrochlorin. Sirohydrochlorin + Cobalt ion <=> Cobalt-sirohydrochlorin + 2 H+ (R05807, EC 4.99.1.3). Catalysed by sirohydrochlorin cobaltochelatase: CK3_27580.
(4) Cobalt-sirohydrochlorin <=> Cobalt-factor III. Cobalt-sirohydrochlorin + S-Adenosyl-L-methionine <=> Cobalt-factor III + S-Adenosyl-L-homocysteine (R05808, EC 2.1.1.151). Catalysed by precorrin-2/cobalt-factor-2 C20-methyltransferase: CK3_28550.
(5) Cobalt-factor III <=> Cobalt-precorrin 4. S-Adenosyl-L-methionine + Cobalt-factor III + Reduced acceptor <=> S-Adenosyl-L-homocysteine + Cobalt-precorrin 4 + Acceptor (R11580, EC 2.1.1.272). Catalysed by precorrin-3B C17-methyltransferase / cobalt-factor III methyltransferase: CK3_28500.
(6) Cobalt-precorrin 4 <=> Cobalt-precorrin 5A. Cobalt-precorrin 4 + S-Adenosyl-L-methionine <=> Cobalt-precorrin 5A + S-Adenosyl-L-homocysteine (R05810, EC 2.1.1.271). Catalysed by precorrin-4/cobalt-precorrin-4 C11-methyltransferase: CK3_28510.
(7) Cobalt-precorrin 5A <=> Cobalt-precorrin 5B. Cobalt-precorrin 5A + H2O <=> Cobalt-precorrin 5B + Acetaldehyde (R07772, EC 3.7.1.12). Catalysed by cobalt-precorrin 5A hydrolase: CK3_32110.
(8) Cobalt-precorrin 5B <=> Cobalt-precorrin 6. Cobalt-precorrin 5B + S-Adenosyl-L-methionine <=> Cobalt-precorrin 6 + S-Adenosyl-L-homocysteine (R07773, EC 2.1.1.195). Catalysed by cobalt-precorrin-5B (C1)-methyltransferase: CK3_28530.
(9) Cobalt-precorrin 6 <=> Cobalt-dihydro-precorrin 6. Reaction R05812. No gene is listed for this step.
(10) Cobalt-dihydro-precorrin 6 <=> Cobalt-precorrin 7. Cobalt-dihydro-precorrin 6 + S-Adenosyl-L-methionine <=> Cobalt-precorrin 7 + S-Adenosyl-L-homocysteine + CO2 (R07774, EC 2.1.1.196). Catalysed by precorrin-6B C5,15-methyltransferase / cobalt-precorrin-6B C5,C15-methyltransferase: CK3_28490.
(11) Cobalt-precorrin 7 <=> Cobalt-precorrin 8. Cobalt-precorrin 7 + S-Adenosyl-L-methionine <=> Cobalt-precorrin 8 + S-Adenosyl-L-homocysteine (R07775, EC 2.1.1.289). Catalysed by precorrin-6B C5,15-methyltransferase / cobalt-precorrin-6B C5,C15-methyltransferase: CK3_28490.
(12) Cobalt-precorrin 8 <=> Cobyrinate (R05814, EC 5.4.99.60). Catalysed by precorrin-8X/cobalt-precorrin-8 methylmutase: CK3_28410.
(13) Cobyrinate <=> Cob(II)yrinate a,c diamide. Cobyrinate + 2 L-Glutamine + 2 ATP + 2 H2O <=> Cob(II)yrinate a,c diamide + 2 L-Glutamate + 2 ADP + 2 Orthophosphate (R05815, EC 6.3.5.11). Catalysed by cobyrinic acid a,c-diamide synthase: CK3_28480.

## Reaction sequence 20 (genes listed for only part of it)
(1) 5-Phospho-alpha-D-ribose 1-diphosphate + L-Glutamine <=> 5-Phosphoribosylamine. 5-Phosphoribosylamine + Diphosphate + L-Glutamate <=> L-Glutamine + 5-Phospho-alpha-D-ribose 1-diphosphate + H2O (R01072, EC 2.4.2.14). Catalysed by amidophosphoribosyltransferase: CK3_24320.
(2) 5-Phosphoribosylamine <=> 5'-Phosphoribosylglycinamide. ATP + 5-Phosphoribosylamine + Glycine <=> ADP + Orthophosphate + 5'-Phosphoribosylglycinamide (R04144, EC 6.3.4.13). Catalysed by phosphoribosylamine---glycine ligase: CK3_16000.
(3) 5'-Phosphoribosylglycinamide <=> 5'-Phosphoribosyl-N-formylglycinamide. 10-Formyltetrahydrofolate + 5'-Phosphoribosylglycinamide <=> Tetrahydrofolate + 5'-Phosphoribosyl-N-formylglycinamide (R04325, EC 2.1.2.2). Catalysed by phosphoribosylglycinamide formyltransferase 1: CK3_16010.
(4) 5'-Phosphoribosyl-N-formylglycinamide <=> 2-(Formamido)-N1-(5'-phosphoribosyl)acetamidine. ATP + 5'-Phosphoribosyl-N-formylglycinamide + L-Glutamine + H2O <=> ADP + Orthophosphate + 2-(Formamido)-N1-(5'-phosphoribosyl)acetamidine + L-Glutamate (R04463, EC 6.3.5.3). Catalysed by phosphoribosylformylglycinamidine synthase: CK3_24420.
(5) 2-(Formamido)-N1-(5'-phosphoribosyl)acetamidine <=> Aminoimidazole ribotide. ATP + 2-(Formamido)-N1-(5'-phosphoribosyl)acetamidine <=> ADP + Orthophosphate + Aminoimidazole ribotide (R04208, EC 6.3.3.1). Catalysed by phosphoribosylformylglycinamidine cyclo-ligase: CK3_16020.
(6) Aminoimidazole ribotide <=> 5-Carboxyamino-1-(5-phospho-D-ribosyl)imidazole. Reaction R07404. No gene is listed for this step.
(7) 5-Carboxyamino-1-(5-phospho-D-ribosyl)imidazole <=> 1-(5-Phospho-D-ribosyl)-5-amino-4-imidazolecarboxylate (R07405, EC 5.4.99.18). Catalysed by 5-(carboxyamino)imidazole ribonucleotide mutase: CK3_16030.
(8) 1-(5-Phospho-D-ribosyl)-5-amino-4-imidazolecarboxylate <=> 1-(5'-Phosphoribosyl)-5-amino-4-(N-succinocarboxamide)-imidazole. ATP + 1-(5-Phospho-D-ribosyl)-5-amino-4-imidazolecarboxylate + L-Aspartate <=> ADP + Orthophosphate + 1-(5'-Phosphoribosyl)-5-amino-4-(N-succinocarboxamide)-imidazole (R04591, EC 6.3.2.6). Catalysed by phosphoribosylaminoimidazole-succinocarboxamide synthase: CK3_24040.

The pathway described above: Metabolic pathways - Butyrate-producing bacterium SS3/4
KEGG pathway bprs01100
Class: Pathway map
